Vitamin B6 metabolism in Paracoccus aminophilus JCM 7686
Subsystem of KBase model GCF_000444995.1, a genome-scale metabolic model of Paracoccus aminophilus JCM 7686. It holds 11 reactions and 7 genes.
The model file names no subsystems; reactions are grouped by the subsystem or pathway that their identifiers have in BiGG, VMH, KEGG or MetaCyc, so a group may be only a fragment of its pathway.

1. pyridoxine 5'-phosphate synthase (rxn04070_c0), EC 2.6.99.2
   1-deoxy-D-xylulose5-phosphate + 3-Amino-2-oxopropyl phosphate => 2 H2O + Phosphate + H+ + Pyridoxine phosphate  (cytosol)
   Genes: JCM7686_RS00995
   KEGG R05838

2. ATP:pyridoxine 5'-phosphotransferase (rxn01396_c0), EC 2.7.1.-, 2.7.1.35
   ATP + Pyridoxol <=> ADP + H+ + Pyridoxine phosphate  (cytosol)
   Genes: JCM7686_RS16870
   KEGG R01909

3. Pyridoxine 5-phosphate:oxygen oxidoreductase (deaminating) (rxn00209_c0), EC 1.4.3.5
   O2 + Pyridoxine phosphate => Pyridoxal phosphate + H2O2  (cytosol)
   Genes: JCM7686_RS03640
   KEGG R00278

4. ATP:pyridoxal 5'-phosphotransferase (rxn00124_c0), EC 2.7.1.35
   ATP + Pyridoxal <=> ADP + Pyridoxal phosphate + H+  (cytosol)
   Genes: JCM7686_RS16870
   KEGG R00174

5. D-erythrose 4-phosphate:NAD+ oxidoreductase (rxn01331_c0), EC 1.2.1.72
   H2O + NAD + D-Erythrose4-phosphate => NADH + 2 H+ + 4-Phosphoerythronate  (cytosol)
   Genes: JCM7686_RS03345
   KEGG R01825

6. NAD-dependent threonine 4-phosphate dehydrogenase (rxn03951_c0), EC 1.1.1.262
   NAD + 4-(Phosphonooxy)-threonine <=> NADH + H+ + 2-Amino-3-oxo-4-phosphonooxybutyrate  (cytosol)
   Genes: JCM7686_RS03455
   KEGG R05681

7. O-Phospho-4-hydroxy-L-threonine phospho-lyase (adding water) (rxn03446_c0), EC 4.2.3.1
   H2O + 4-(Phosphonooxy)-threonine => Phosphate + 4-Hydroxy-L-threonine  (cytosol)
   Genes: JCM7686_RS04460
   KEGG R05086

8. ATP:pyridoxal 5'-phosphotransferase (rxn01807_c0), EC 2.7.1.35
   ATP + PM <=> ADP + H+ + Pyridoxamine phosphate  (cytosol)
   Genes: JCM7686_RS16870
   KEGG R02493

9. Pyridoxamine-5'-phosphate:oxygen oxidoreductase (deaminating) (rxn00208_c0), EC 1.4.3.5
   H2O + O2 + Pyridoxamine phosphate => NH3 + Pyridoxal phosphate + H2O2  (cytosol)
   Genes: JCM7686_RS03640
   KEGG R00277

10. O-Phospho-4-hydroxy-L-threonine:2-oxoglutarate aminotransferase (rxn03445_c0), EC 2.6.1.52
   2-Oxoglutarate + 4-(Phosphonooxy)-threonine <=> L-Glutamate + 2-Oxo-3-hydroxy-4-phosphobutanoate  (cytosol)
   Genes: JCM7686_RS15970
   KEGG R05085

11. Pyridoxal 5-phosphate synthase (rxn05144_c0)
   L-Glutamine + Glyceraldehyde3-phosphate + D-Ribulose5-phosphate => 3 H2O + Phosphate + Pyridoxal phosphate + L-Glutamate + H+  (cytosol)